A KEGG organism pathway
Organism: Salmonella enterica subsp. enterica serovar Typhimurium D23580 (Prokaryotes > Bacteria > Enterobacteria > Salmonella)
The steps and any description are KEGG's general ones. This genome's genes are matched to them by orthology.
Only part of this genome's gene assignments is listed here.

[Genes]
  STMMW_00111: DnaK protein (heat shock protein 70) [K04043]
  STMMW_42791: GroEL protein [K04077; EC 5.6.1.7]
  STMMW_05571: heat shock protein HtpG [K04079]

The pathway described above: Integrated stress response (ISR) signaling pathway - Salmonella enterica subsp. enterica serovar Typhimurium D23580
KEGG pathway sev04156
Class: Cellular Processes > Cell growth and death
